Glycolysis / Gluconeogenesis in Desulfosporosinus meridiei (strain ATCC BAA-275 / DSM 13257 / NCIMB 13706 / S10)
Subsystem of Path2Models BMID000000142419, a genome-scale metabolic model of Desulfosporosinus meridiei (strain ATCC BAA-275 / DSM 13257 / NCIMB 13706 / S10). It holds 31 reactions and 42 genes.
The model assigns no subsystems; reactions are grouped by the KEGG pathway of their KEGG reaction, so a group may be only a fragment of its pathway. Arrows are two-way because the pipeline did not curate directions.

1. D-fructose-1,6-bisphosphate D-glyceraldehyde-3-phosphate-lyase (glycerone-phosphate-forming), EC 4.1.2.13
   D-fructofuranose 1,6-bisphosphate(4-) <=> D-glyceraldehyde 3-phosphate + glycerone phosphate  (intracellular)
   Genes: Desmer_4580

2. D-glyceraldehyde-3-phosphate:NAD+ oxidoreductase (phosphorylating), EC 1.2.1.12, 1.2.1.13, 1.2.1.59
   H(+) + NADH(2-) + 3-phosphonato-D-glyceroyl phosphate(4-) <=> D-glyceraldehyde 3-phosphate + NAD(+) + phosphate  (intracellular)
   Genes: Desmer_2065 or Desmer_2484

3. D-glyceraldehyde-3-phosphate aldose-ketose-isomerase, EC 5.3.1.1
   glycerone phosphate <=> D-glyceraldehyde 3-phosphate  (intracellular)
   Genes: Desmer_4498

4. D-glyceraldehyde-3-phosphate:ferredoxin oxidoreductase, EC 1.2.7.5, 1.2.7.6
   2 H(+) + 3-phospho-D-glycerate + 2 reduced ferredoxin <=> 2 oxidized ferredoxin + H2O + D-glyceraldehyde 3-phosphate  (intracellular)
   Genes: Desmer_1182 or Desmer_2082

5. D-glyceraldehyde-3-phosphate:NADP+ oxidoreductase (phosphorylating), EC 1.2.1.13, 1.2.1.59
   H(+) + 3-phosphonato-D-glyceroyl phosphate(4-) + NADPH <=> NADP(+) + D-glyceraldehyde 3-phosphate + phosphate  (intracellular)
   Genes: Desmer_2065 or Desmer_2484

6. D-glyceraldehyde 3-phosphate:NADP+ oxidoreductase, EC 1.2.1.9
   H2O + NADP(+) + D-glyceraldehyde 3-phosphate <=> 2 H(+) + 3-phospho-D-glycerate + NADPH  (intracellular)
   Genes: Desmer_1182 or Desmer_2082

7. 2-Phospho-D-glycerate 2,3-phosphomutase, EC 5.4.2.1, 5.4.2.4
   3-phospho-D-glycerate <=> 2-phospho-D-glycerate  (intracellular)
   Genes: Desmer_1180 or Desmer_2612 or Desmer_4497

8. 2-phospho-D-glycerate hydro-lyase (phosphoenolpyruvate-forming), EC 4.2.1.11
   H2O + phosphoenolpyruvate <=> 2-phospho-D-glycerate  (intracellular)
   Genes: Desmer_4496

9. ATP:3-phospho-D-glycerate 1-phosphotransferase, EC 2.7.2.3
   3-phosphonato-D-glyceroyl phosphate(4-) + ADP <=> 3-phospho-D-glycerate + ATP  (intracellular)
   Genes: Desmer_4499

10. Ethanol:NADP+ oxidoreductase, EC 1.1.1.1, 1.1.1.184, 1.1.1.191, 1.1.1.2, 1.1.1.21, 1.1.1.215, 1.1.1.263, 1.1.1.265, 1.1.1.283, 1.1.1.71, 1.1.1.72, 1.1.1.79, 1.1.1.91
   H(+) + NADPH + acetaldehyde <=> ethanol + NADP(+)  (intracellular)
   Genes: Desmer_1187 or Desmer_1335 or Desmer_2450

11. ethanol:NAD+ oxidoreductase, EC 1.1.1.1, 1.1.1.6, 1.1.1.71, 1.1.1.78
   H(+) + NADH(2-) + acetaldehyde <=> ethanol + NAD(+)  (intracellular)
   Genes: Desmer_1187 or Desmer_1335 or Desmer_2450

12. ethanol:cytochrome c oxidoreductase, EC 1.1.2.8
   2 H(+) + 2 ferrocytochrome c + acetaldehyde <=> 2 ferricytochrome c + ethanol  (intracellular)
   Genes: Desmer_1187 or Desmer_1335 or Desmer_2450

13. ethanol:cytochrome c oxidoreductase, EC 1.1.2.7
   2 H(+) + 2 a reduced cytochrome cL + acetaldehyde <=> ethanol + 2 Cytochrome cL  (intracellular)
   Genes: Desmer_1187 or Desmer_1335 or Desmer_2450

14. enzyme N6-(dihydrolipoyl)lysine:NAD+ oxidoreductase, EC 1.8.1.4
   H(+) + NADH(2-) + Enzyme N6-(lipoyl)lysine <=> dihydrolipoylprotein + NAD(+)  (intracellular)
   Genes: Desmer_1926 or Desmer_3859 or Desmer_3161 or Desmer_3162 or Desmer_3163 or Desmer_3164

15. acetyl-CoA:enzyme N6-(dihydrolipoyl)lysine S-acetyltransferase, EC 2.3.1.12
   dihydrolipoylprotein + acetyl-CoA(4-) <=> CoA + [Dihydrolipoyllysine-residue acetyltransferase] S-acetyldihydrolipoyllysine  (intracellular)
   Genes: Desmer_1926 or Desmer_3859

16. R03270, EC 1.2.4.1
   H(+) + [Dihydrolipoyllysine-residue acetyltransferase] S-acetyldihydrolipoyllysine + Thiamine diphosphate <=> 2-Hydroxyethyl-ThPP + Enzyme N6-(lipoyl)lysine  (intracellular)
   Genes: Desmer_1926 or Desmer_3859

17. pyruvate:thiamin diphosphate acetaldehydetransferase (decarboxylating), EC 1.2.4.1, 2.2.1.6, 4.1.1.1
   H(+) + H(+) + pyruvate + Thiamine diphosphate <=> CO(2) + 2-Hydroxyethyl-ThPP  (intracellular)
   Genes: Desmer_2796 or Desmer_2797 or Desmer_3132 or Desmer_3133 or Desmer_3333 or Desmer_1926 or Desmer_3859

18. ATP:oxaloacetate carboxy-lyase (transphosphorylating;phosphoenolpyruvate-forming), EC 4.1.1.49
   CO(2) + ADP + phosphoenolpyruvate <=> ATP + oxaloacetate  (intracellular)
   Genes: Desmer_1239

19. GTP:oxaloacetate carboxy-lyase (adding GTP;phosphoenolpyruvate-forming), EC 4.1.1.32
   H(+) + oxaloacetate + GTP <=> CO(2) + GDP(2-) + phosphoenolpyruvate  (intracellular)
   Genes: Desmer_1239

20. pyruvate:ferredoxin 2-oxidoreductase (CoA-acetylating), EC 1.2.7.-, 1.2.7.1
   H(+) + CO(2) + reduced ferredoxin + acetyl-CoA(4-) <=> CoA + oxidized ferredoxin + pyruvate  (intracellular)
   Genes: Desmer_1926 or Desmer_3087 or Desmer_3859 or Desmer_4389 or Desmer_0023 or Desmer_3574

21. ATP:pyruvate 2-O-phosphotransferase, EC 2.7.1.40
   pyruvate + ATP <=> H(+) + ADP + phosphoenolpyruvate  (intracellular)
   Genes: Desmer_2066 or Desmer_2483 or Desmer_0076 or Desmer_2403 or Desmer_3528

22. ITP:oxaloacetate carboxy-lyase (adding ITP; phosphoenolpyruvate-forming), EC 4.1.1.32, 4.1.1.49
   H(+) + CO(2) + phosphoenolpyruvate + IDP <=> ITP(3-) + oxaloacetate  (intracellular)
   Genes: Desmer_1239

23. ATP:D-fructose-6-phosphate 1-phosphotransferase, EC 2.7.1.11
   H(+) + D-fructofuranose 1,6-bisphosphate(4-) + ADP <=> ATP + beta-D-fructofuranose 6-phosphate(2-)  (intracellular)
   Genes: Desmer_0760 or Desmer_2622 or Desmer_4578

24. D-Fructose-1,6-bisphosphate 1-phosphohydrolase, EC 3.1.3.11
   H2O + D-fructofuranose 1,6-bisphosphate(4-) <=> beta-D-fructofuranose 6-phosphate(2-) + phosphate  (intracellular)
   Genes: Desmer_4578 or Desmer_0760 or Desmer_2622

25. alpha-D-Glucose 6-phosphate ketol-isomerase, EC 5.3.1.9
   beta-D-fructofuranose 6-phosphate(2-) <=> alpha-D-glucose 6-phosphate(2-)  (intracellular)
   Genes: Desmer_2621

26. alpha-D-Glucose 1-phosphate 1,6-phosphomutase, EC 5.4.2.10, 5.4.2.2, 5.4.2.5, 5.4.2.6, 5.4.2.8
   alpha-D-glucose 6-phosphate(2-) <=> alpha-D-glucose 1-phosphate(2-)  (intracellular)
   Genes: Desmer_2553

27. alpha-D-Glucose 6-phosphate ketol-isomerase, EC 5.1.3.15, 5.3.1.9
   alpha-D-glucose 6-phosphate(2-) <=> beta-D-glucose 6-phosphate(2-)  (intracellular)
   Genes: Desmer_2621

28. D-glucose-6-phosphate aldose-ketose-isomerase, EC 5.3.1.9
   beta-D-fructofuranose 6-phosphate(2-) <=> beta-D-glucose 6-phosphate(2-)  (intracellular)
   Genes: Desmer_2621

29. ADP:D-fructose-6-phosphate 1-phosphotransferase, EC 2.7.1.146
   H(+) + AMP + D-fructofuranose 1,6-bisphosphate(4-) <=> ADP + beta-D-fructofuranose 6-phosphate(2-)  (intracellular)
   Genes: Desmer_0760 or Desmer_2622 or Desmer_4578

30. Acetate:CoA ligase (AMP-forming), EC 6.2.1.1
   diphosphate(3-) + AMP + acetyl-CoA(4-) <=> CoA + acetate + ATP  (intracellular)
   Genes: Desmer_1965 or Desmer_3158

31. Acetate:CoA ligase (ADP-forming), EC 6.2.1.13
   CoA + acetate + ATP <=> acetyl-CoA(4-) + ADP + phosphate  (intracellular)
   Genes: Desmer_1965 or Desmer_3158

Genes: Desmer_4580, Desmer_1187, Desmer_1335, Desmer_2450, Desmer_2066, Desmer_2483, Desmer_0076, Desmer_2403, Desmer_3528, Desmer_4496, Desmer_1180, Desmer_2612, Desmer_4497, Desmer_2065, Desmer_2484, Desmer_4498, Desmer_0760, Desmer_2622, Desmer_4578, Desmer_2621, Desmer_2553, Desmer_1926, Desmer_3859, Desmer_3161, Desmer_3162, Desmer_3163, Desmer_3164, Desmer_4499, Desmer_1239, Desmer_1182, Desmer_2082, Desmer_1965, Desmer_3158, Desmer_2796, Desmer_2797, Desmer_3132, Desmer_3133, Desmer_3333, Desmer_3087, Desmer_4389, Desmer_0023, Desmer_3574